One subsystem of AGORA2 Streptococcus mutans ST1, a genome-scale metabolic model of Streptococcus mutans ST1, version 2.01: 13 reactions and 19 genes.

1. 3-deoxy-D-arabino-heptulosonate 7-phosphate synthetase, EC 4.1.2.15
   D-Erythrose 4-phosphate + H2O + Phosphoenolpyruvate → 2-Dehydro-3-deoxy-D-arabino-heptonate 7-phosphate + phosphate  (cytosol)

2. 3-dehydroquinate synthase, EC 4.2.3.4
   2-Dehydro-3-deoxy-D-arabino-heptonate 7-phosphate → 3-Dehydroquinate + phosphate  (cytosol)
   Genes: SMU83_RS05910 or WP_002274487.1

3. 3-dehydroquinate dehydratase, irreversible, EC 4.2.1.10
   3-Dehydroquinate → 3-Dehydroshikimate + H2O  (cytosol)
   Genes: SMU83_RS05920

4. shikimate dehydrogenase, EC 1.1.1.25
   3-Dehydroshikimate + H+ + NADPH ⇌ NADP+ + Shikimate  (cytosol)
   Genes: SMU83_RS05915 or WP_002281918.1

5. shikimate kinase, EC 2.7.1.71
   ATP + Shikimate → ADP + H+ + Shikimate 5-phosphate  (cytosol)
   Genes: 857118.3.762_1.peg

6. 3-phosphoshikimate 1-carboxyvinyltransferase, EC 2.5.1.19
   Phosphoenolpyruvate + Shikimate 5-phosphate ⇌ 5-O-(1-Carboxyvinyl)-3-phosphoshikimate + phosphate  (cytosol)
   Genes: 857118.3.761_6.peg

7. chorismate synthase, EC 4.2.3.5
   5-O-(1-Carboxyvinyl)-3-phosphoshikimate → chorismate + phosphate  (cytosol)
   Genes: 857118.3.758_9.peg

8. chorismate mutase, EC 5.4.99.5
   chorismate → Prephenate  (cytosol)
   Genes: 857118.3.1638_10.peg or 857118.3.959_10.peg

9. L-arogenate:2-oxoglutarate aminotransferase, EC 2.6.1.57
   L-Arogenate + Oxaloacetate ⇌ L-aspartate + Prephenate  (cytosol)
   Genes: 857118.3.1732_18.peg or 857118.3.289_21.peg or 857118.3.528_21.peg or 857118.3.777_21.peg or 857118.3.944_20.peg

10. prephenate dehydratase, EC 4.2.1.51
   H+ + Prephenate → CO2 + H2O + keto-phenylpyruvate  (cytosol)
   Genes: 857118.3.763_13.peg

11. Phenylalanine Transaminase, EC 2.6.1.1, 2.6.1.42, 2.6.1.5, 2.6.1.57, 2.6.1.58, 2.6.1.9
   2-Oxoglutarate + L-phenylalanine ⇌ L-glutamate + keto-phenylpyruvate  (cytosol)
   Genes: 857118.3.1732_18.peg or 857118.3.289_21.peg or 857118.3.528_21.peg or 857118.3.777_21.peg or 857118.3.944_20.peg

12. 3,4-Dihydroxy-L-phenylalanine:2-oxoglutarate aminotransferase
   2 L-dopa + 2 2-Oxoglutarate ⇌ 2 3-(4-hydroxyphenyl)pyruvate + 2 L-glutamate + O2  (cytosol)
   Genes: WP_002351811.1

13. L-Phenylalanine Carboxy-Lyase, EC 4.1.1.28, 4.1.1.53
   H+ + L-phenylalanine → CO2 + 2-phenylethanamine  (cytosol)
   Genes: SMU83_RS09135 or WP_002263316.1

Genes: 857118.3.1638_10.peg, 857118.3.959_10.peg, 857118.3.758_9.peg, WP_002351811.1, SMU83_RS05910, WP_002274487.1, SMU83_RS05920, 857118.3.1732_18.peg, 857118.3.289_21.peg, 857118.3.528_21.peg, 857118.3.777_21.peg, 857118.3.944_20.peg, SMU83_RS09135, WP_002263316.1, 857118.3.763_13.peg, 857118.3.761_6.peg, SMU83_RS05915, WP_002281918.1, 857118.3.762_1.peg

Subsystem: Phenylalanine metabolism